Cardiolipin Biosynthesis CL(14:0/14:0/16:0/20:5(5Z,8Z,11Z,14Z,17Z)) (SMP0082702, PW083720)

Organism: Caenorhabditis elegans
Category: Metabolic

Description
Cardiolipin (CL) is an important component of the inner mitochondrial membrane where it constitutes about 20% of the total lipid composition. It is essential for the optimal function of numerous enzymes that are involved in mitochondrial energy metabolism (Wikipedia). Cardiolipin biosynthesis occurs mainly in the mitochondria, but there also exists an alternative synthesis route for CDP-diacylglycerol that takes place in the endoplasmic reticulum. This second route may supplement this pathway. All membrane-localized enzymes are coloured dark green in the image. First, dihydroxyacetone phosphate (or glycerone phosphate) from glycolysis is used by the cytosolic enzyme glycerol-3-phosphate dehydrogenase [NAD(+)] to synthesize sn-glycerol 3-phosphate. Second, the mitochondrial outer membrane enzyme glycerol-3-phosphate acyltransferase esterifies an acyl-group to the sn-1 position of sn-glycerol 3-phosphate to form 1-acyl-sn-glycerol 3-phosphate (lysophosphatidic acid or LPA). Third, the enzyme 1-acyl-sn-glycerol-3-phosphate acyltransferase converts LPA into phosphatidic acid (PA or 1,2-diacyl-sn-glycerol 3-phosphate) by esterifying an acyl-group to the sn-2 position of the glycerol backbone. PA is then transferred to the inner mitochondrial membrane to continue cardiolipin synthesis. Fourth, magnesium-dependent phosphatidate cytidylyltransferase catalyzes the conversion of PA into CDP-diacylglycerol. Fifth, CDP-diacylglycerol--glycerol-3-phosphate 3-phosphatidyltransferase synthesizes phosphatidylglycerophosphate (PGP). Sixth, phosphatidylglycerophosphatase and protein-tyrosine phosphatase dephosphorylates PGP to form phosphatidylglycerol (PG). Last, cardiolipin synthase catalyzes the synthesis of cardiolipin by transferring a phosphatidyl group from a second CDP-diacylglycerol to PG.

Proteins
Probable glycerol-3-phosphate dehydrogenase 2 (gpdh-2, P34517); Probable cardiolipin synthase (CMP-forming) (crls-1, O01916); Uncharacterized protein (F13D11.3, Q19388); CDP-diacylglycerol--glycerol-3-phosphate 3-phosphatidyltransferase (pgs-1, Q9BL79); Phosphatidate cytidylyltransferase (cdgs-1, P53439); Putative 1-acyl-sn-glycerol-3-phosphate acyltransferase acl-1 (acl-1, Q93841); Probable glycerol-3-phosphate acyltransferase, mitochondrial (acl-6, Q22949)

Metabolites
CDP-DG(14:0/14:0); CDP-DG(16:0/20:5(5Z,8Z,11Z,14Z,17Z)); CL(14:0/14:0/16:0/20:5(5Z,8Z,11Z,14Z,17Z)); Coenzyme A; Cytidine monophosphate; Cytidine triphosphate; Dihydroxyacetone phosphate; Glycerol 3-phosphate; Hydrogen Ion; LPA(14:0/0:0); NAD; NADH; PA(14:0/14:0); PG(14:0/14:0); PGP(14:0/14:0); Phosphate; Pyrophosphate; Tetradecanoyl-CoA; Water

Steps
1. NADH + Dihydroxyacetone phosphate + Hydrogen Ion => NAD + Glycerol 3-phosphate; catalyst: Glycerol-3-phosphate dehydrogenase [NAD(+)], cytoplasmic (gpdh-2)
2. Tetradecanoyl-CoA + Glycerol 3-phosphate => Coenzyme A + LPA(14:0/0:0); catalyst: Probable glycerol-3-phosphate acyltransferase, mitochondrial (acl-6)
3. LPA(14:0/0:0) + Tetradecanoyl-CoA => Coenzyme A + PA(14:0/14:0); catalyst: Putative 1-acyl-sn-glycerol-3-phosphate acyltransferase acl-1 (acl-1)
4. Transport: PA(14:0/14:0) [Mitochondrial Outer Membrane] => PA(14:0/14:0) [Mitochondrial Inner Membrane]
5. PA(14:0/14:0) + Cytidine triphosphate => CDP-DG(14:0/14:0) + Pyrophosphate; catalyst: Phosphatidate cytidylyltransferase (cdgs-1); EC 2.7.7.41
6. CDP-DG(14:0/14:0) + Glycerol 3-phosphate => Cytidine monophosphate + PGP(14:0/14:0); catalyst: CDP-diacylglycerol--glycerol-3-phosphate 3-phosphatidyltransferase (pgs-1); EC 2.7.8.5
7. Water + PGP(14:0/14:0) => PG(14:0/14:0) + Phosphate; catalyst: Uncharacterized protein (F13D11.3)
8. PG(14:0/14:0) + CDP-DG(16:0/20:5(5Z,8Z,11Z,14Z,17Z)) => Cytidine monophosphate + CL(14:0/14:0/16:0/20:5(5Z,8Z,11Z,14Z,17Z)); catalyst: Probable cardiolipin synthase (CMP-forming) (crls-1)

Linked pathways
Glycolysis via Dihydroxyacetone phosphate